One subsystem of iPfu, Genome-scale metabolic model of Pyrococcus furiosus Strain DSM 3638 (zhanglab/GEM-iPfu), a genome-scale metabolic model of an organism or community that the file does not name: 3 reactions and 3 genes.

1. L-Aspartate:tRNAAsp ligase (AMP-forming), EC 6.1.1.23
   ATP + L-Aspartic acid (Asp-L) + tRNA(Asn) ⇌ Diphosphate + AMP + aspartate-tRNA(asn)  (cytosol)
   Genes: PF0869

2. adenosylcobyric acid:(R)-1-aminopropan-2-ol ligase (ADP-forming), EC 6.3.1.10
   ATP + (R)-1-Aminopropan-2-ol + adenosyl-cobyric acid → H2O + ADP + Adenosyl cobinamide phosphate  (cytosol)
   Genes: PF0296

3. reduced coenzyme F420:oxygen oxidoreductase, EC 1.5.3.22
   O2 + 2 coenzyme ferredoxin 420-2 (reduced) ⇌ 2 H2O + 2 coenzyme ferredoxin 420-2 (oxidized)  (cytosol)
   Genes: PF0751

Genes: PF0869, PF0296, PF0751

Subsystem: "Other"